One subsystem of AGORA2 Helicobacter pylori Hp M1, a genome-scale metabolic model of Helicobacter pylori Hp M1, version 2.01: 9 reactions and 11 genes.
Reactions are grouped by the subsystem they have in other AGORA2 strains.

1. Carbamoyl-Phosphate Synthase (Glutamine-Hydrolysing), EC 6.3.5.5
   2 ATP + L-glutamine + H2O + Bicarbonate → 2 ADP + Carbamoyl phosphate + L-glutamate + 2 H+ + phosphate  (cytoplasm)
   Genes: 992117.3.1202_1.peg or 992117.3.1455_4.peg

2. aspartate carbamoyltransferase, EC 2.1.3.2
   L-aspartate + Carbamoyl phosphate → N-Carbamoyl-L-aspartate + H+ + phosphate  (cytoplasm)
   Genes: 992117.3.563_5.peg

3. Dihydroorotase, EC 3.5.2.3
   (S)-dihydroorotate + H2O ⇌ N-Carbamoyl-L-aspartate + H+  (cytoplasm)
   Genes: 992117.3.766_6.peg

4. CTP Synthase (Glutamine), EC 6.3.4.2
   ATP + L-glutamine + H2O + UTP → ADP + CTP + L-glutamate + 2 H+ + phosphate  (cytoplasm)
   Genes: 992117.3.545_19.peg

5. dihydoorotic acid dehydrogenase (quinone8), EC 1.3.5.2
   (S)-dihydroorotate + Ubiquinone-8 → Orotate + Ubiquinol-8  (cytoplasm)
   Genes: 992117.3.638_7.peg

6. Orotidine-5-phosphate pyrophosphate phosphoribosyltransferase, EC 2.4.2.10
   Orotate + 5-Phospho-alpha-D-ribose 1-diphosphate → Orotidine 5-phosphate + Diphosphate  (cytoplasm)
   Genes: 992117.3.1480_13.peg

7. Orotidine-5-Phosphate Decarboxylase, EC 4.1.1.23
   H+ + Orotidine 5-phosphate → CO2 + UMP  (cytoplasm)
   Genes: 992117.3.201_14.peg

8. dihydroorotic acid (menaquinone-8), EC 1.3.5.2
   (S)-dihydroorotate + Menaquinone 8 → Menaquinol 8 + Orotate  (cytoplasm)
   Genes: 992117.3.638_7.peg

9. yUMP synthetase, EC 4.2.1.70
   alpha-D-Ribose 5-phosphate + uracil ⇌ H2O + Pseudouridine 5-phosphate  (cytoplasm)
   Genes: (HPHPM1_RS06260 and unknown genes and HPHPM1_RS02535 and unknown gene and HPHPM1_RS07240 and unknown gene)

Genes: 992117.3.563_5.peg, 992117.3.1202_1.peg, 992117.3.1455_4.peg, 992117.3.545_19.peg, 992117.3.638_7.peg, 992117.3.766_6.peg, 992117.3.201_14.peg, 992117.3.1480_13.peg, HPHPM1_RS06260, HPHPM1_RS02535, HPHPM1_RS07240

Subsystem: Pyrimidine synthesis